Carbohydrates and related molecules in an organism or community that the file does not name
Subsystem of GCF_009696405.1 (pascalaldo/bigg_models_data), a genome-scale metabolic model of an organism or community that the file does not name. It holds 9 reactions and 7 genes.
The model file names no subsystems; reactions are grouped by the subsystem or pathway that their identifiers have in BiGG, VMH, KEGG or MetaCyc, so a group may be only a fragment of its pathway.

1. Arabinose reductase (ARABRr), EC 1.1.1.2, 1.1.1.21
   L-Arabinose + H+ + NADPH ⇌ L Arabinitol + NADP+  (cytosol)
   Genes: CLOINNGCF_009696405_05915
   MetaNetX MNXR95911

2. Beta glucosidase  cellobiose (BG_CELLB), EC 3.2.1.21, 3.2.1.74
   Cellobiose + H2O → 2 D-Glucose  (extracellular space)
   Genes: CLOINNGCF_009696405_03000 or CLOINNGCF_009696405_13170
   KEGG R00306, R06104; MetaNetX MNXR96241

3. Beta glucosidase  methyl alpha D glucoside (BG_MADG), EC 3.2.1.21
   H2O + Alpha Methyl D glucoside → D-Glucose + Methanol  (extracellular space)
   Genes: CLOINNGCF_009696405_03000
   MetaNetX MNXR142673

4. Beta glucosidase (BG_MBDG), EC 3.2.1.21
   H2O + Beta Methylglucoside → D-Glucose + Methanol  (extracellular space)
   Genes: CLOINNGCF_009696405_03000
   MetaNetX MNXR96248

5. Glyoxalate carboligase (GLXCBL), EC 4.1.1.47
   2 Glyoxylate + H+ → 2 Hydroxy 3 oxopropanoate + CO2  (cytosol)
   Rhea 10136, 10137; KEGG R00013; MetaNetX MNXR100303

6. 2 hydroxy 3 oxopropionate reductase  NAD (HOXPRx), EC 1.1.1.60
   (R)-Glycerate + NAD+ ⇌ 2 Hydroxy 3 oxopropanoate + H+ + NADH  (cytosol)
   Genes: CLOINNGCF_009696405_11860
   Rhea 18845, 18846; KEGG R01745; MetaNetX MNXR100682

7. Inositol catabolic reactions  lumped (INSCR)
   2-Inosose + ATP → ADP + Dihydroxyacetone phosphate + 2 H+ + Malonate semialdehyde  (cytosol)
   Genes: CLOINNGCF_009696405_03095
   MetaNetX MNXR100843

8. B phosphoglucomutase (PGMT_B), EC 5.4.2.6
   Beta D glucose 6 phosphate ⇌ Beta D Glucose 1 phosphate  (cytosol)
   Genes: CLOINNGCF_009696405_02965
   Rhea 20113, 20114; KEGG R02728; MetaNetX MNXR102549

9. Salicin 6 phosphate glucohydrolase (S6PG), EC 3.2.1.86
   H2O + Salicin 6-phosphate → 2 Hydroxymethyl phenol + D-Glucose 6-phosphate  (cytosol)
   Genes: CLOINNGCF_009696405_03000 or CLOINNGCF_009696405_16300 or (CLOINNGCF_009696405_03000 and CLOINNGCF_009696405_16300)
   MetaNetX MNXR95104